Cardiolipin Biosynthesis CL(a-13:0/i-20:0/i-12:0/a-17:0) (SMP0047946, PW048852)

Organism: Homo sapiens
Category: Disease

Summary
Cardiolipin (CL) is an important component of the inner mitochondrial membrane where it constitutes about 20% of the total lipid composition. It is essential for the optimal function of numerous enzymes that are involved in mitochondrial energy metabolism. (Wikipedia) Cardiolipin biosynthesis occurs mainly in the mitochondria, but there also exists an alternative synthesis route for CDP-diacylglycerol that takes place in the endoplasmic reticulum. This second route may supplement this pathway. All membrane-localized enzymes are coloured dark green in the image. First, dihydroxyacetone phosphate (or glycerone phosphate) from glycolysis is used by the cytosolic enzyme glycerol-3-phosphate dehydrogenase [NAD(+)] to synthesize sn-glycerol 3-phosphate. Second, the mitochondrial outer membrane enzyme glycerol-3-phosphate acyltransferase esterifies an acyl-group to the sn-1 position of sn-glycerol 3-phosphate to form 1-acyl-sn-glycerol 3-phosphate (lysophosphatidic acid or LPA). Third, the enzyme 1-acyl-sn-glycerol-3-phosphate acyltransferase converts LPA into phosphatidic acid (PA or 1,2-diacyl-sn-glycerol 3-phosphate) by esterifying an acyl-group to the sn-2 position of the glycerol backbone. PA is then transferred to the inner mitochondrial membrane to continue cardiolipin synthesis. Fourth, magnesium-dependent phosphatidate cytidylyltransferase catalyzes the conversion of PA into CDP-diacylglycerol. Fifth, CDP-diacylglycerol--glycerol-3-phosphate 3-phosphatidyltransferase synthesizes phosphatidylglycerophosphate (PGP). Sixth, phosphatidylglycerophosphatase and protein-tyrosine phosphatase dephosphorylates PGP to form phosphatidylglycerol (PG). Last, cardiolipin synthase catalyzes the synthesis of cardiolipin by transferring a phosphatidyl group from a second CDP-diacylglycerol to PG. It requires a divalent metal cation cofactor. Newly synthesized cardiolipins undergo remodeling, a process carried out by the enzyme tafazzin. A mutated tafazzin gene disrupts this post-synthetic remodeling and causes Barth syndrome (BTHS), an X-linked human disease (PMID: 16973164). BTHS patients seem to lack acyl specificity and consequently, many potential cardiolipin species can exist (PMID: 16226238).

Reactions and transport
1. NADH + Dihydroxyacetone phosphate + Hydrogen Ion => NAD + Glycerol 3-phosphate; catalysed by Glycerol-3-phosphate dehydrogenase [NAD(+)], cytoplasmic (GPD1)
2. Anteisotridecanoyl-CoA + Glycerol 3-phosphate => Coenzyme A + LPA(a-13:0/0:0); catalysed by Glycerol-3-phosphate acyltransferase 1, mitochondrial (GPAM)
3. LPA(a-13:0/0:0) + Isoeicosanoyl-CoA => Coenzyme A + PA(a-13:0/i-20:0); catalysed by 1-acyl-sn-glycerol-3-phosphate acyltransferase epsilon (AGPAT5)
4. Cytidine triphosphate + PA(a-13:0/i-20:0) => CDP-DG(a-13:0/i-20:0) + Pyrophosphate; catalysed by Phosphatidate cytidylyltransferase 2 (CDS2); EC 2.7.7.41
5. CDP-DG(a-13:0/i-20:0) + Glycerol 3-phosphate => Cytidine monophosphate + PGP(a-13:0/i-20:0); catalysed by CDP-diacylglycerol--glycerol-3-phosphate 3-phosphatidyltransferase, mitochondrial (PGS1); EC 2.7.8.5
6. Water + PGP(a-13:0/i-20:0) => PG(a-13:0/i-20:0) + Phosphate; catalysed by Phosphatidylglycerophosphatase and protein-tyrosine phosphatase 1 (PTPMT1)
7. PG(a-13:0/i-20:0) + CDP-DG(i-12:0/a-17:0) => Cytidine monophosphate + CL(a-13:0/i-20:0/i-12:0/a-17:0); catalysed by Cardiolipin synthase (CRLS1)

Linked pathways
Glycolysis via Dihydroxyacetone phosphate

Proteins
Phosphatidate cytidylyltransferase 2 (CDS2, O95674); Cardiolipin synthase (CRLS1, Q9UJA2); CDP-diacylglycerol--glycerol-3-phosphate 3-phosphatidyltransferase, mitochondrial (PGS1, Q32NB8); Glycerol-3-phosphate acyltransferase 1, mitochondrial (GPAM, Q9HCL2); Glycerol-3-phosphate dehydrogenase [NAD(+)], cytoplasmic (GPD1, P21695); Phosphatidylglycerophosphatase and protein-tyrosine phosphatase 1 (PTPMT1, Q8WUK0); 1-acyl-sn-glycerol-3-phosphate acyltransferase epsilon (AGPAT5, Q9NUQ2)

Metabolites
Anteisotridecanoyl-CoA; CDP-DG(a-13:0/i-20:0); CDP-DG(i-12:0/a-17:0); CL(a-13:0/i-20:0/i-12:0/a-17:0); Coenzyme A; Cytidine monophosphate; Cytidine triphosphate; Dihydroxyacetone phosphate; Glycerol 3-phosphate; Hydrogen Ion; Isoeicosanoyl-CoA; LPA(a-13:0/0:0); NAD; NADH; PA(a-13:0/i-20:0); PG(a-13:0/i-20:0); PGP(a-13:0/i-20:0); Phosphate; Pyrophosphate; Water

References
PMID 16678169, PMID 21173190, PMID 22409430, PMID 18238778, PMID 16460752, PMID 24549054, PMID 7772607, PMID 14702039, PMID 17974005